pyruvate fermentation to (R)-acetoin I in Phenylobacterium zucineum
Subsystem of Phenylobacterium-zucineum (paromita98/RECONSTRUCTION-OF-GENOME-SCALE-METABOLIC-MODEL), a genome-scale metabolic model of Phenylobacterium zucineum. It holds 8 reactions and 7 genes.

1. (R)-Acetoin:NAD+ oxidoreductase, EC 1.1.1.303
   NAD + (-)-acetoin ⇌ H+ + NADH + DTYL  (cytosol)
   Genes: (NC_011143_1_136207_137133 or NC_011143_1_51556_52482 or NC_011144_1_1954855_1953890 or NC_011144_1_2393209_2394117) and (NC_011144_1_1953398_1952442 or NC_011144_1_2394179_2395132)

2. pyruvate:pyruvate acetaldehydetransferase (decarboxylating), EC 2.2.1.6, 4.1.3.18
   2 Pyruvate + H+ → CO2 + ALCTT  (cytosol)
   Genes: NC_011144_1_967268_965556

3. 2-Acetolactate pyruvate-lyase (carboxylating), EC 2.2.1.6, 4.1.3.18
   ALCTT + TPP ⇌ Pyruvate + 2-Hydroxyethyl-ThPP  (cytosol)
   Genes: NC_011144_1_967268_965556

4. pyruvate:thiamin diphosphate acetaldehydetransferase (decarboxylating), EC 2.2.1.6, 4.1.3.18
   Pyruvate + H+ + TPP → CO2 + 2-Hydroxyethyl-ThPP  (cytosol)
   Genes: NC_011144_1_967268_965556

5. (S)-2-Aceto-2-hydroxybutanoate pyruvate-lyase (carboxylating), EC 2.2.1.6, 4.1.3.18
   2-Hydroxyethyl-ThPP + 2-Oxobutyrate ⇌ TPP + 2-Aceto-2-hydroxybutanoate  (cytosol)
   Genes: NC_011144_1_967268_965556

6. (S)-2-Acetolactate pyruvate-lyase (carboxylating), EC 2.2.1.6, 4.1.3.18
   TPP + (2S)-2-hydroxy-2-methyl-3-oxobutanoate ⇌ Pyruvate + 2-Hydroxyethyl-ThPP  (cytosol)
   Genes: NC_011144_1_967268_965556

7. pyruvate:2-oxobutanoate acetaldehydetransferase (decarboxylating), EC 2.2.1.6, 4.1.3.18
   Pyruvate + H+ + 2-Oxobutyrate → CO2 + 2-Aceto-2-hydroxybutanoate  (cytosol)
   Genes: NC_011144_1_967268_965556

8. pyruvate:pyruvate acetaldehydetransferase (decarboxylating), EC 2.2.1.6, 4.1.3.18
   2 Pyruvate + H+ → CO2 + (2S)-2-hydroxy-2-methyl-3-oxobutanoate  (cytosol)
   Genes: NC_011144_1_967268_965556

Genes: NC_011144_1_967268_965556, NC_011143_1_136207_137133, NC_011143_1_51556_52482, NC_011144_1_1954855_1953890, NC_011144_1_2393209_2394117, NC_011144_1_1953398_1952442, NC_011144_1_2394179_2395132